NAD metabolism in Enterococcus faecalis TX0312
Subsystem of AGORA2 Enterococcus faecalis TX0312, a genome-scale metabolic model of Enterococcus faecalis TX0312, version 2.01. It holds 14 reactions and 17 genes.

1. NAD Kinase, EC 2.7.1.23
   ATP + NAD+ -> ADP + H+ + NADP+  (cytosol)
   Genes: HMPREF9508_RS07485

2. NAD kinase (dTTP), EC 2.7.1.23
   dTTP + NAD+ -> dTDP + H+ + NADP+  (cytosol)
   Genes: HMPREF9508_RS07485

3. nicotinamide-nucleotide adenylyltransferase, EC 2.7.7.1, 2.7.7.18
   ATP + H+ + NMN -> NAD+ + Diphosphate  (cytosol)
   Genes: HMPREF9508_RS09020

4. NMN phosphatase, EC 3.1.3.2
   ADP + H+ + NMN -> ATP + N-Ribosylnicotinamide  (cytosol)
   Genes: HMPREF9508_RS12750

5. Purine-Nucleoside Phosphorylase, EC 2.4.2.-, 2.4.2.1
   phosphate + N-Ribosylnicotinamide <-> H+ + Nicotinamide + alpha-D-Ribose 1-phosphate  (cytosol)
   Genes: (HMPREF9508_RS11005 or HMPREF9508_RS11000) or HMPREF9508_RS11005 or (WP_002356181.1 or WP_002356180.1)

6. nicotinamidase, EC 3.5.1.19
   H2O + Nicotinamide -> Nicotinate + Ammonium  (cytosol)
   Genes: HMPREF9508_RS06345

7. NAPRTase, EC 2.4.2.11
   H+ + Nicotinate + 5-Phospho-alpha-D-ribose 1-diphosphate -> Nicotinate D-ribonucleotide + Diphosphate  (cytosol)
   Genes: HMPREF9508_RS07680 or WP_002356538.1

8. Nicotinate-Nucleotide Adenylyltransferase, EC 2.7.7.1, 2.7.7.18
   ATP + H+ + Nicotinate D-ribonucleotide -> Deamino-NAD+ + Diphosphate  (cytosol)
   Genes: 749505.3.1151.peg

9. NAD synthase (nh3), EC 6.3.1.5, 6.3.5.1
   ATP + Deamino-NAD+ + Ammonium -> AMP + H+ + NAD+ + Diphosphate  (cytosol)
   Genes: 749505.3.887.peg

10. NAD Synthase (Glutamine-Hydrolysing), EC 6.3.5.1
   ATP + Deamino-NAD+ + L-glutamine + H2O -> AMP + L-glutamate + H+ + NAD+ + Diphosphate  (cytosol)
   Genes: WP_002357271.1

11. Nicotinate-nucleotide dimethylbenzimidazole phosphoribosyltransferase, EC 2.4.2.21
   5,6-Dimethylbenzimidazole + Nicotinate D-ribonucleotide -> N1-(5-Phospho-alpha-D-ribosyl)-5,6-dimethylbenzimidazole + H+ + Nicotinate  (cytosol)

12. nucleotide phosphatase, EC 2.4.2.1
   H+ + Nicotinate + alpha-D-Ribose 1-phosphate <-> Nicotinate D-ribonucleoside + phosphate  (cytosol)
   Genes: (HMPREF9508_RS11000 or HMPREF9508_RS11005) or (WP_002356181.1 or WP_002356180.1)

13. Nicotinate D-Ribonucleotide Phosphohydrolase, EC 3.1.3.-, 3.1.3.5
   H2O + Nicotinate D-ribonucleotide -> Nicotinate D-ribonucleoside + phosphate  (cytosol)
   Genes: WP_002392521.1 or HMPREF9508_RS11445

14. NADH peroxidase
   Hydrogen peroxide + H+ + NADH -> 2 H2O + NAD+  (cytosol)
   Genes: (HMPREF9508_RS04700 or WP_002357926.1) or (HMPREF9508_RS04700 or WP_002357926.1)